# Biosynthesis of cofactors - Streptococcus pyogenes M1 GAS (serotype M1)
KEGG pathway spy01240
Organism: Streptococcus pyogenes M1 GAS (serotype M1) (Prokaryotes > Bacteria > Bacilli > Streptococcus)
Projected from a reference pathway through KEGG orthologs, so not all of it need apply to this organism.
Class: Pathway map

Coenzyme A biosynthesis, pantothenate => CoA (module M00120, complete in this genome)
1) Pantothenate => D-4'-Phosphopantothenate. ATP + Pantothenate <=> ADP + D-4'-Phosphopantothenate (R03018, EC 2.7.1.33). Catalysed by type I pantothenate kinase: coaA (SPy_1233).
2) D-4'-Phosphopantothenate => (R)-4'-Phosphopantothenoyl-L-cysteine. CTP + D-4'-Phosphopantothenate + L-Cysteine <=> CMP + Diphosphate + (R)-4'-Phosphopantothenoyl-L-cysteine (R04231, EC 6.3.2.5). Catalysed by phosphopantothenate---cysteine ligase (CTP): dpfB (SPy_1221).
3) (R)-4'-Phosphopantothenoyl-L-cysteine => Pantetheine 4'-phosphate. (R)-4'-Phosphopantothenoyl-L-cysteine <=> Pantetheine 4'-phosphate + CO2 (R03269, EC 4.1.1.36). Catalysed by phosphopantothenoylcysteine decarboxylase: dfp (SPy_1222).
4) Pantetheine 4'-phosphate => Dephospho-CoA. ATP + Pantetheine 4'-phosphate <=> Diphosphate + Dephospho-CoA (R03035, EC 2.7.7.3). Catalysed by pantetheine-phosphate adenylyltransferase: kdtB (SPy_1537).
5) Dephospho-CoA => CoA. ATP + Dephospho-CoA <=> ADP + CoA (R00130, EC 2.7.1.24). Catalysed by dephospho-CoA kinase: SPy_0498.

C1-unit interconversion, prokaryotes (module M00140, complete in this genome)
1) Tetrahydrofolate => 5,10-Methylenetetrahydrofolate. 5,10-Methylenetetrahydrofolate + Glycine + H2O <=> Tetrahydrofolate + L-Serine (R00945, EC 2.1.2.1). Catalysed by glycine hydroxymethyltransferase: glyA (SPy_1145).
2) 5,10-Methylenetetrahydrofolate <=> 5,10-Methenyltetrahydrofolate. 5,10-Methylenetetrahydrofolate + NADP+ <=> 5,10-Methenyltetrahydrofolate + NADPH (R01220, EC 1.5.1.5). Catalysed by methylenetetrahydrofolate dehydrogenase (NADP+) / methenyltetrahydrofolate cyclohydrolase: folD (SPy_1502).
3) 5,10-Methenyltetrahydrofolate <=> 10-Formyltetrahydrofolate. 5,10-Methenyltetrahydrofolate + H2O <=> 10-Formyltetrahydrofolate + H+ (R01655, EC 3.5.4.9). Catalysed by methylenetetrahydrofolate dehydrogenase (NADP+) / methenyltetrahydrofolate cyclohydrolase: folD; methenyltetrahydrofolate cyclohydrolase: SPy_2084.
4) 10-Formyltetrahydrofolate => Tetrahydrofolate. Tetrahydrofolate + Formate + ATP <=> ADP + Orthophosphate + 10-Formyltetrahydrofolate (R00943, EC 6.3.4.3). Catalysed by formate--tetrahydrofolate ligase: fhs.1 (SPy_1213), fhs.2 (SPy_2085).

De novo pyrimidine biosynthesis, glutamine (+ PRPP) => UMP (module M00051, partly present)
1) L-Glutamine => Carbamoyl phosphate. 2 ATP + L-Glutamine + HCO3- + H2O <=> 2 ADP + Orthophosphate + L-Glutamate + Carbamoyl phosphate (R00575, EC 6.3.5.5). Catalysed by carbamoyl-phosphate synthase large subunit: carB (SPy_0835); carbamoyl-phosphate synthase small subunit: carA (SPy_0833).
2) Carbamoyl phosphate => N-Carbamoyl-L-aspartate. Carbamoyl phosphate + L-Aspartate <=> Orthophosphate + N-Carbamoyl-L-aspartate (R01397, EC 2.1.3.2). Catalysed by aspartate carbamoyltransferase catalytic subunit: pyrB (SPy_0832).
3) N-Carbamoyl-L-aspartate => (S)-Dihydroorotate. (S)-Dihydroorotate + H2O <=> N-Carbamoyl-L-aspartate (R01993, EC 3.5.2.3). Catalysed by dihydroorotase: pyrC (SPy_0907).
4) (S)-Dihydroorotate => Orotate. (S)-Dihydroorotate + Fumarate <=> Orotate + Succinate (R01867, EC 1.3.98.1). Catalysed by dihydroorotate dehydrogenase (fumarate): pyrD (SPy_1432).
5) Orotate + 5-Phospho-alpha-D-ribose 1-diphosphate => Orotidine 5'-phosphate. Orotidine 5'-phosphate + Diphosphate <=> Orotate + 5-Phospho-alpha-D-ribose 1-diphosphate (R01870, EC 2.4.2.10). Catalysed by orotate phosphoribosyltransferase: pyrE (SPy_0901).
6) Orotidine 5'-phosphate => UMP. Orotidine 5'-phosphate <=> UMP + CO2 (R00965, EC 4.1.1.23). Catalysed by orotidine-5'-phosphate decarboxylase: pyrF (SPy_0900).

Pimeloyl-ACP biosynthesis, BioC-BioH pathway, malonyl-ACP => pimeloyl-ACP (module M00572, partly present)
1) Malonyl-[acyl-carrier protein] => Malonyl-[acp] methyl ester. Reaction R09543. No gene is listed for this step.
2) Malonyl-[acp] methyl ester => 3-Ketoglutaryl-[acp] methyl ester. Malonyl-[acp] methyl ester + Malonyl-[acyl-carrier protein] <=> 3-Ketoglutaryl-[acp] methyl ester + CO2 + Acyl-carrier protein (R10115, EC 2.3.1.179). Catalysed by 3-oxoacyl-[acyl-carrier-protein] synthase II: fabF (SPy_1748).
3) 3-Ketoglutaryl-[acp] methyl ester => 3-Hydroxyglutaryl-[acp] methyl ester. 3-Ketoglutaryl-[acp] methyl ester + NADPH + H+ <=> 3-Hydroxyglutaryl-[acp] methyl ester + NADP+ (R10116, EC 1.1.1.100). Catalysed by 3-oxoacyl-[acyl-carrier protein] reductase: SPy_0440, fabG (SPy_1749).
4) 3-Hydroxyglutaryl-[acp] methyl ester => Enoylglutaryl-[acp] methyl ester. 3-Hydroxyglutaryl-[acp] methyl ester <=> Enoylglutaryl-[acp] methyl ester + H2O (R10117, EC 4.2.1.59). Catalysed by 3-hydroxyacyl-[acyl-carrier-protein] dehydratase: fabZ (SPy_1746).
5) Enoylglutaryl-[acp] methyl ester => Glutaryl-[acp] methyl ester. Reaction R10118. No gene is listed for this step.
6) Glutaryl-[acp] methyl ester => 3-Ketopimeloyl-[acp] methyl ester. Glutaryl-[acp] methyl ester + Malonyl-[acyl-carrier protein] <=> 3-Ketopimeloyl-[acp] methyl ester + CO2 + Acyl-carrier protein (R10119, EC 2.3.1.179). Catalysed by 3-oxoacyl-[acyl-carrier-protein] synthase II: fabF.
7) 3-Ketopimeloyl-[acp] methyl ester => 3-Hydroxypimeloyl-[acp] methyl ester. 3-Ketopimeloyl-[acp] methyl ester + NADPH + H+ <=> 3-Hydroxypimeloyl-[acp] methyl ester + NADP+ (R10120, EC 1.1.1.100). Catalysed by 3-oxoacyl-[acyl-carrier protein] reductase: SPy_0440, fabG.
8) 3-Hydroxypimeloyl-[acp] methyl ester => Enoylpimeloyl-[acp] methyl ester. 3-Hydroxypimeloyl-[acp] methyl ester <=> Enoylpimeloyl-[acp] methyl ester + H2O (R10121, EC 4.2.1.59). Catalysed by 3-hydroxyacyl-[acyl-carrier-protein] dehydratase: fabZ.
9) Enoylpimeloyl-[acp] methyl ester => Pimeloyl-[acyl-carrier protein] methyl ester. Reaction R10122. No gene is listed for this step.
10) Pimeloyl-[acyl-carrier protein] methyl ester => Pimeloyl-[acyl-carrier protein]. Reaction R09725. No gene is listed for this step.

Adenine ribonucleotide biosynthesis, IMP => ADP,ATP (module M00049, partly present)
1) IMP => N6-(1,2-Dicarboxyethyl)-AMP. GTP + IMP + L-Aspartate <=> GDP + Orthophosphate + N6-(1,2-Dicarboxyethyl)-AMP (R01135, EC 6.3.4.4). Catalysed by adenylosuccinate synthase: purA (SPy_0160).
2) N6-(1,2-Dicarboxyethyl)-AMP => AMP. N6-(1,2-Dicarboxyethyl)-AMP <=> Fumarate + AMP (R01083, EC 4.3.2.2). Catalysed by adenylosuccinate lyase: purB (SPy_0036).
3) AMP => ADP. ATP + AMP <=> 2 ADP (R00127, EC 2.7.4.3). Catalysed by adenylate kinase: adk (SPy_0074).
4) ADP => ATP. Reaction R00331. No gene is listed for this step.

Pyrimidine ribonucleotide biosynthesis, UMP => UDP/UTP,CDP/CTP (module M00052, partly present)
1) UMP <=> UDP. ATP + UMP <=> ADP + UDP (R00158, EC 2.7.4.22). Catalysed by uridylate kinase: pyrH (SPy_0462).
2) UDP <=> UTP. Reaction R00156. No gene is listed for this step.
3) UTP => CTP. ATP + UTP + Ammonia <=> ADP + Orthophosphate + CTP (R00571, EC 6.3.4.2). Catalysed by CTP synthase: pyrG (SPy_1894). Alternatively: ATP + UTP + L-Glutamine + H2O <=> ADP + Orthophosphate + CTP + L-Glutamate (R00573, EC 6.3.4.2). Catalysed by CTP synthase: pyrG.
4) CTP <=> CDP. Reaction R00570. No gene is listed for this step.

NAD biosynthesis, aspartate => quinolinate => NAD (module M00115, partly present)
1) L-Aspartate => Iminoaspartate. Reaction R00481 or R07410 or R07407. No gene is listed for this step.
2) Iminoaspartate => Quinolinate. Reaction R04292. No gene is listed for this step.
3) Quinolinate => Nicotinate D-ribonucleotide. Nicotinate D-ribonucleotide + Diphosphate + CO2 <=> Quinolinate + 5-Phospho-alpha-D-ribose 1-diphosphate (R03348, EC 2.4.2.19). Catalysed by nicotinate-nucleotide pyrophosphorylase (carboxylating): nadC (SPy_0197).
4) Nicotinate D-ribonucleotide => Deamino-NAD+. ATP + Nicotinate D-ribonucleotide <=> Diphosphate + Deamino-NAD+ (R03005, EC 2.7.7.18). Catalysed by nicotinate-nucleotide adenylyltransferase: SPy_0308.
5) Deamino-NAD+ => NAD+. ATP + Deamino-NAD+ + Ammonia <=> AMP + Diphosphate + NAD+ (R00189, EC 6.3.1.5). Catalysed by NAD+ synthase: nadE (SPy_1652).

Further reactions
L-Glutamate => L-Glutamyl-tRNA(Glu). tRNA(Glu) + L-Glutamate + ATP <=> L-Glutamyl-tRNA(Glu) + Diphosphate + AMP (R05578, EC 6.1.1.24). Catalysed by nondiscriminating glutamyl-tRNA synthetase: gltX (SPy_0239).
5-Amino-6-(5'-phospho-D-ribitylamino)uracil => 5-Amino-6-(1-D-ribitylamino)uracil. 5-Amino-6-(5'-phospho-D-ribitylamino)uracil + H2O <=> 5-Amino-6-(1-D-ribitylamino)uracil + Orthophosphate (R07280, EC 3.1.3.104). Catalysed by 5-amino-6-(5-phospho-D-ribitylamino)uracil phosphatase: SPy_1737.
Riboflavin => FMN. ATP + Riboflavin <=> ADP + FMN (R00549, EC 2.7.1.26). Catalysed by riboflavin kinase / FMN adenylyltransferase: mreA (SPy_1250).
FMN => FAD. ATP + FMN <=> Diphosphate + FAD (R00161, EC 2.7.7.2). Catalysed by riboflavin kinase / FMN adenylyltransferase: mreA.
Adenylyl-[sulfur-carrier protein] => Thiocarboxy-[sulfur-carrier protein]. [Enzyme]-S-sulfanylcysteine + Adenylyl-[sulfur-carrier protein] + Reduced acceptor <=> AMP + Thiocarboxy-[sulfur-carrier protein] + [Enzyme]-cysteine + Acceptor (R07461, EC 2.8.1.4). Catalysed by tRNA uracil 4-sulfurtransferase: thiI (SPy_0817).
D-Fructose 6-phosphate => D-Mannose 6-phosphate. D-Mannose 6-phosphate <=> D-Fructose 6-phosphate (R00772, EC 5.3.1.8). Catalysed by mannose-6-phosphate isomerase: pmi (SPy_1810).
7,8-Dihydroneopterin => 6-(Hydroxymethyl)-7,8-dihydropterin. 7,8-Dihydroneopterin <=> Glycolaldehyde + 6-(Hydroxymethyl)-7,8-dihydropterin (R03504, EC 4.1.2.25). Catalysed by 7,8-dihydroneopterin aldolase/epimerase/oxygenase: folQ (SPy_1099).
6-(Hydroxymethyl)-7,8-dihydropterin => Dihydropteroate. 6-(Hydroxymethyl)-7,8-dihydropterin + 4-Aminobenzoate <=> Dihydropteroate + H2O (R03066, EC 2.5.1.15). Catalysed by dihydropteroate synthase: folP (SPy_1098).
6-Hydroxymethyl-7,8-dihydropterin diphosphate => Dihydropteroate. 6-Hydroxymethyl-7,8-dihydropterin diphosphate + 4-Aminobenzoate <=> Diphosphate + Dihydropteroate (R03067, EC 2.5.1.15). Catalysed by dihydropteroate synthase: folP.
Dihydropteroate => Dihydrofolate. ATP + Dihydropteroate + L-Glutamate <=> ADP + Orthophosphate + Dihydrofolate (R02237, EC 6.3.2.12, 6.3.2.17). Catalysed by dihydrofolate synthase / folylpolyglutamate synthase: folC.2 (SPy_0814), folC.1 (SPy_1096).
Dihydrofolate <=> Tetrahydrofolate. Tetrahydrofolate + NAD+ <=> Dihydrofolate + NADH + H+ (R00936, EC 1.5.1.3). Catalysed by dihydrofolate reductase: dyr (SPy_0883).
Dihydrofolate <=> Tetrahydrofolate. Tetrahydrofolate + NADP+ <=> Dihydrofolate + NADPH + H+ (R00939, EC 1.5.1.3). Catalysed by dihydrofolate reductase: dyr.
D-Glucose 1-phosphate => UDP-glucose. UTP + D-Glucose 1-phosphate <=> Diphosphate + UDP-glucose (R00289, EC 2.7.7.9). Catalysed by UTP--glucose-1-phosphate uridylyltransferase: hasC.2 (SPy_0224), hasC (SPy_2202).
UDP-glucose => UDP-glucuronate. UDP-glucose + H2O + 2 NAD+ <=> UDP-glucuronate + 2 NADH + 2 H+ (R00286, EC 1.1.1.22). Catalysed by UDPglucose 6-dehydrogenase: SPy_0542, hasB (SPy_2201).
2-Dehydropantoate => (R)-Pantoate. (R)-Pantoate + NADP+ <=> 2-Dehydropantoate + NADPH + H+ (R02472, EC 1.1.1.169). Catalysed by 2-dehydropantoate 2-reductase: apbA (SPy_0852).
Thiamine => Thiamin diphosphate. ATP + Thiamine <=> AMP + Thiamin diphosphate (R00619, EC 2.7.6.2). Catalysed by thiamine pyrophosphokinase: SPy_0265.
Coenzyme F420-0 => Coenzyme F420-1. Coenzyme F420-0 + GTP + L-Glutamate <=> Coenzyme F420-1 + GDP + Orthophosphate (R09399, EC 6.3.2.31). Catalysed by coenzyme F420-0:L-glutamate ligase / coenzyme F420-1:gamma-L-glutamate ligase: SPy_0536.
Coenzyme F420-1 => Coenzyme F420. Coenzyme F420-1 + GTP + L-Glutamate <=> Coenzyme F420 + GDP + Orthophosphate (R09400, EC 6.3.2.34). Catalysed by coenzyme F420-0:L-glutamate ligase / coenzyme F420-1:gamma-L-glutamate ligase: SPy_0536.
L-Valine <=> 3-Methyl-2-oxobutanoic acid. L-Valine + 2-Oxoglutarate <=> 3-Methyl-2-oxobutanoic acid + L-Glutamate (R01214, EC 2.6.1.42). Catalysed by branched-chain amino acid aminotransferase: bcaT (SPy_0911).
Dihydrolipoylprotein => Enzyme N6-(dihydrolipoyl)lysine. Dihydrolipoylprotein + Lipoyl-carrier protein E2 <=> Glycine cleavage system H + Enzyme N6-(dihydrolipoyl)lysine (R12432, EC 2.3.1.204). Catalysed by lipoyl-[GcvH]:protein N-lipoyltransferase: SPy_1220.
Chorismate => 4-Amino-4-deoxychorismate. Chorismate + L-Glutamine <=> 4-Amino-4-deoxychorismate + L-Glutamate (R01716, EC 2.6.1.85). Catalysed by para-aminobenzoate synthetase / 4-amino-4-deoxychorismate lyase: pabB (SPy_1990).
4-Amino-4-deoxychorismate => 4-Aminobenzoate. 4-Amino-4-deoxychorismate <=> 4-Aminobenzoate + Pyruvate (R05553, EC 4.1.3.38). Catalysed by para-aminobenzoate synthetase / 4-amino-4-deoxychorismate lyase: pabB.
GTP => 7,8-Dihydroneopterin 3'-triphosphate. GTP + H2O <=> 7,8-Dihydroneopterin 3'-triphosphate + Formate (R00424, EC 3.5.4.16). Catalysed by GTP cyclohydrolase IA: folE (SPy_1097).
NAD+ => NADP+. ATP + NAD+ <=> ADP + NADP+ (R00104, EC 2.7.1.23). Catalysed by NAD+ kinase: SPy_1126.
Dihydrofolate <=> Folate. Dihydrofolate + NAD+ <=> Folate + NADH + H+ (R02235, EC 1.5.1.3). Catalysed by dihydrofolate reductase: dyr.
Folate => Tetrahydrofolate. Tetrahydrofolate + 2 NAD+ <=> Folate + 2 NADH + 2 H+ (R00937, EC 1.5.1.3). Catalysed by dihydrofolate reductase: dyr.
Tetrahydrofolate <=> THF-L-glutamate. ATP + Tetrahydrofolate + L-Glutamate <=> ADP + Orthophosphate + THF-L-glutamate (R00942, EC 6.3.2.17). Catalysed by dihydrofolate synthase / folylpolyglutamate synthase: folC.2, folC.1.
Folate => Tetrahydrofolate. Tetrahydrofolate + 2 NADP+ <=> Folate + 2 NADPH + 2 H+ (R00940, EC 1.5.1.3). Catalysed by dihydrofolate reductase: dyr.
Dihydrofolate <=> Folate. Dihydrofolate + NADP+ <=> Folate + NADPH + H+ (R02236, EC 1.5.1.3). Catalysed by dihydrofolate reductase: dyr.
Enzyme N6-(dihydrolipoyl)lysine <=> Enzyme N6-(lipoyl)lysine. Enzyme N6-(dihydrolipoyl)lysine + NAD+ <=> Enzyme N6-(lipoyl)lysine + NADH + H+ (R07618, EC 1.8.1.4). Catalysed by dihydrolipoyl dehydrogenase: acoL (SPy_1031).
Pyridoxal <=> Pyridoxal phosphate. ATP + Pyridoxal <=> ADP + Pyridoxal phosphate (R00174, EC 2.7.1.35). Catalysed by pyridoxine kinase: pdxK (SPy_1209), thiD (SPy_1900).
L-Methionine => S-Adenosyl-L-methionine. Orthophosphate + Diphosphate + S-Adenosyl-L-methionine <=> ATP + L-Methionine + H2O (R00177, EC 2.5.1.6). Catalysed by S-adenosylmethionine synthetase: SPy_0538, metK (SPy_1359).
Nicotinate => Nicotinate D-ribonucleotide. Nicotinate D-ribonucleotide + Diphosphate + ADP + Orthophosphate <=> Nicotinate + 5-Phospho-alpha-D-ribose 1-diphosphate + ATP + H2O + H+ (R01724, EC 6.3.4.21). Catalysed by nicotinate phosphoribosyltransferase: SPy_1653.
Pyridoxine <=> Pyridoxine phosphate. ATP + Pyridoxine <=> ADP + Pyridoxine phosphate (R01909, EC 2.7.1.35). Catalysed by pyridoxine kinase: pdxK, thiD.
L-Cysteine => [Enzyme]-S-sulfanylcysteine. [Enzyme]-cysteine + L-Cysteine <=> [Enzyme]-S-sulfanylcysteine + L-Alanine (R07460, EC 2.8.1.7). Catalysed by cysteine desulfurase: SPy_0816, SPy_1122.
Octanoic acid => [Lipoyl-carrier protein E2]-N6-octanoyl-L-lysine. ATP + Octanoic acid + Lipoyl-carrier protein E2 <=> [Lipoyl-carrier protein E2]-N6-octanoyl-L-lysine + AMP + Diphosphate (R12429, EC 6.3.1.20). Catalysed by lipoate---protein ligase: SPy_1033, lplA (SPy_1214).
7,8-Dihydrobiopterin => Tetrahydrobiopterin. Tetrahydrobiopterin + NADP+ <=> 7,8-Dihydrobiopterin + NADPH + H+ (R11765, EC 1.5.1.3). Catalysed by dihydrofolate reductase: dyr.
THF-polyglutamate <=> THF-polyglutamate. ATP + THF-polyglutamate(n) + L-Glutamate <=> ADP + Orthophosphate + THF-polyglutamate(n+1) (R04241, EC 6.3.2.17). Catalysed by dihydrofolate synthase / folylpolyglutamate synthase: folC.2, folC.1.

Other genes on the map
folK (SPy_1100): hydroxymethylpterin pyrophosphokinase [K00950; EC 2.7.6.3]

Modules complete in this genome
C1-unit interconversion, prokaryotes (M00140)
Coenzyme A biosynthesis, pantothenate => CoA (M00120)
